Transport, extracellular in Curtobacterium flaccumfaciens UCD-AKU
Subsystem of AGORA 1.03 Curtobacterium flaccumfaciens UCD-AKU, a genome-scale metabolic model of Curtobacterium flaccumfaciens UCD-AKU. It holds 152 reactions and 110 genes.

reaction | equation | compartment | EC | gene rule | PMID
meso-2,6-Diaminoheptanedioate transport via proton symport, reversible | meso-2,6-Diaminoheptanedioate [extracellular space] + H+ [extracellular space] ⇌ meso-2,6-Diaminoheptanedioate [cytosol] + H+ [cytosol] | several | - | - | -
L-Dopa transport in via proton symport | L-dopa [extracellular space] + H+ [extracellular space] → L-dopa [cytosol] + H+ [cytosol] | several | - | - | -
3-Methyl-2-oxopentanoate transport via proton symport reversible | 3-methyl-2-oxopentanoate [extracellular space] + H+ [extracellular space] ⇌ 3-methyl-2-oxopentanoate [cytosol] + H+ [cytosol] | several | - | - | -
4-aminobenzoic acid transport via proton symport | 4-Aminobenzoate [extracellular space] + H+ [extracellular space] → 4-Aminobenzoate [cytosol] + H+ [cytosol] | several | - | - | -
4-Hydroxybenzoate transport via proton symport | 4-hydroxybenzoate [extracellular space] + H+ [extracellular space] ⇌ 4-hydroxybenzoate [cytosol] + H+ [cytosol] | several | - | unknown gene | -
L-Dopa transport in via proton symport | 5-hydroxy-L-tryptophan [extracellular space] + H+ [extracellular space] → 5-hydroxy-L-tryptophan [cytosol] + H+ [cytosol] | several | - | - | -
Acetaldehyde Reversible Transport | acetaldehyde [extracellular space] ⇌ acetaldehyde [cytosol] | several | - | - | -
N-Acetyl-D-glucosamine transport via PEP:Pyr PTS | N-acetyl-D-glucosamine [extracellular space] + Phosphoenolpyruvate [cytosol] → N-acetyl-D-glucosamine 6-phosphate(2-) [cytosol] + pyruvate [cytosol] | several | - | g.31863.CDS.2606 and g.31863.CDS.2606 and g.31863.CDS.964 and g.31863.CDS.1750 | -
Transport of Pyruvate Reversible via Proton Symport | H+ [extracellular space] + pyruvate [extracellular space] ⇌ H+ [cytosol] + pyruvate [cytosol] | several | - | - | -
Acetate Reversible Transport via Proton Symport | acetate [extracellular space] + H+ [extracellular space] ⇌ acetate [cytosol] + H+ [cytosol] | several | - | - | -
2-oxoglutarate reversible transport via symport | 2-Oxoglutarate [extracellular space] + H+ [extracellular space] ⇌ 2-Oxoglutarate [cytosol] + H+ [cytosol] | several | - | g.31863.CDS.1459 | -
L-alanyl-L-aspartate transport via ABC system | L-alanyl-L-aspartate [extracellular space] + ATP [cytosol] + H2O [cytosol] → ADP [cytosol] + L-alanyl-L-aspartate [cytosol] + H+ [cytosol] + phosphate [cytosol] | several | - | (g.31863.CDS.2027 or g.31863.CDS.3354 or g.31863.CDS.43 or g.31863.CDS.170) or (g.31863.CDS.3075 or g.31863.CDS.3022 or g.31863.CDS.1318) or g.31863.CDS.3190 or (g.31863.CDS.777 or g.31863.CDS.2266 or g.31863.CDS.2566) | -
L-alanyl-L-glutamine transport via ABC system | L-alanyl-L-glutamine [extracellular space] + ATP [cytosol] + H2O [cytosol] → ADP [cytosol] + L-alanyl-L-glutamine [cytosol] + H+ [cytosol] + phosphate [cytosol] | several | - | (g.31863.CDS.3354 or g.31863.CDS.2027 or g.31863.CDS.43 or g.31863.CDS.170) or (g.31863.CDS.3022 or g.31863.CDS.3075 or g.31863.CDS.1318) or g.31863.CDS.3190 or (g.31863.CDS.2266 or g.31863.CDS.777 or g.31863.CDS.2566) | -
L-alanyl-L-glutamate transport via ABC system | L-alanyl-L-glutamate [extracellular space] + ATP [cytosol] + H2O [cytosol] → ADP [cytosol] + L-alanyl-L-glutamate [cytosol] + H+ [cytosol] + phosphate [cytosol] | several | - | (g.31863.CDS.2027 or g.31863.CDS.3354 or g.31863.CDS.43 or g.31863.CDS.170) or (g.31863.CDS.3075 or g.31863.CDS.3022 or g.31863.CDS.1318) or g.31863.CDS.3190 or (g.31863.CDS.777 or g.31863.CDS.2266 or g.31863.CDS.2566) | -
L-alanylglycine transport via ABC system | L-alanylglycine [extracellular space] + ATP [cytosol] + H2O [cytosol] → ADP [cytosol] + L-alanylglycine [cytosol] + H+ [cytosol] + phosphate [cytosol] | several | - | (g.31863.CDS.2027 or g.31863.CDS.3354 or g.31863.CDS.43 or g.31863.CDS.170) or (g.31863.CDS.3022 or g.31863.CDS.3075 or g.31863.CDS.1318) or g.31863.CDS.3190 or (g.31863.CDS.2266 or g.31863.CDS.777 or g.31863.CDS.2566) | -
L-alanyl-L-histidine transport via ABC system | L-alanyl-L-histidine [extracellular space] + ATP [cytosol] + H2O [cytosol] → ADP [cytosol] + L-alanyl-L-histidine [cytosol] + H+ [cytosol] + phosphate [cytosol] | several | - | (g.31863.CDS.170 or g.31863.CDS.3354 or g.31863.CDS.2027 or g.31863.CDS.43) or (g.31863.CDS.1318 or g.31863.CDS.3075 or g.31863.CDS.3022) or g.31863.CDS.3190 or (g.31863.CDS.2566 or g.31863.CDS.777 or g.31863.CDS.2266) | -
L-alanyl-L-leucine transport via ABC system | L-alanyl-L-leucine [extracellular space] + ATP [cytosol] + H2O [cytosol] → ADP [cytosol] + L-alanyl-L-leucine [cytosol] + H+ [cytosol] + phosphate [cytosol] | several | - | (g.31863.CDS.43 or g.31863.CDS.3354 or g.31863.CDS.2027 or g.31863.CDS.170) or (g.31863.CDS.3022 or g.31863.CDS.3075 or g.31863.CDS.1318) or g.31863.CDS.3190 or (g.31863.CDS.777 or g.31863.CDS.2266 or g.31863.CDS.2566) | -
L-alanyl-L-threonine transport via ABC system | L-alanyl-L-threonine [extracellular space] + ATP [cytosol] + H2O [cytosol] → ADP [cytosol] + L-alanyl-L-threonine [cytosol] + H+ [cytosol] + phosphate [cytosol] | several | - | (g.31863.CDS.170 or g.31863.CDS.3354 or g.31863.CDS.2027 or g.31863.CDS.43) or (g.31863.CDS.3075 or g.31863.CDS.3022 or g.31863.CDS.1318) or g.31863.CDS.3190 or (g.31863.CDS.2566 or g.31863.CDS.777 or g.31863.CDS.2266) | -
L-Alanine Reversible Transport via Proton Symport | L-alanine [extracellular space] + H+ [extracellular space] ⇌ L-alanine [cytosol] + H+ [cytosol] | several | - | - | -
Allatoin transport in via proton symport | Allantoin [extracellular space] + H+ [extracellular space] ⇌ Allantoin [cytosol] + H+ [cytosol] | several | - | g.31863.CDS.3181 or g.31863.CDS.649 | -
arbutin transport via PEP:Pyr PTS | Arbutin [extracellular space] + Phosphoenolpyruvate [cytosol] → Arbutin 6-phosphate [cytosol] + pyruvate [cytosol] | several | - | unknown genes and g.31863.CDS.964 and g.31863.CDS.1750 | -
L-arabinose transport via ABC system | L-arabinose [extracellular space] + ATP [cytosol] + H2O [cytosol] → ADP [cytosol] + L-arabinose [cytosol] + H+ [cytosol] + phosphate [cytosol] | several | 3.6.3.17 | (unknown gene and (g.31863.CDS.3110 or g.31863.CDS.1607) and g.31863.CDS.3139) or g.31863.CDS.1164 or (g.31863.CDS.1281 or g.31863.CDS.2303) or (g.31863.CDS.2667 or g.31863.CDS.1605) | -
L-arganine reversible transport via proton symport | L-argininium(1+) [extracellular space] + H+ [extracellular space] ⇌ L-argininium(1+) [cytosol] + H+ [cytosol] | several | - | - | -
L-asparagine reversible transport via proton symport | L-asparagine [extracellular space] + H+ [extracellular space] ⇌ L-asparagine [cytosol] + H+ [cytosol] | several | - | - | -
arsenite transport via diffusion | arsenite [extracellular space] ⇌ arsenite [cytosol] | several | - | g.31863.CDS.1762 or g.31863.CDS.1420 | -
Arsenate transport via permease | arsenate [extracellular space] ⇌ arsenate [cytosol] | several | - | g.31863.CDS.1420 or g.31863.CDS.1762 | -
L-aspartate reversible transport via proton symport | L-aspartate(1-) [extracellular space] + H+ [extracellular space] ⇌ L-aspartate(1-) [cytosol] + H+ [cytosol] | several | - | - | -
Biotin transport via ABC system | ATP [cytosol] + Biotin [extracellular space] + H2O [cytosol] → ADP [cytosol] + Biotin [cytosol] + H+ [cytosol] + phosphate [cytosol] | several | - | g.31863.CDS.375 or g.31863.CDS.16 | -
Calcium transport via proton antiport, irreversible | calcium(2+) [extracellular space] + H+ [cytosol] → calcium(2+) [cytosol] + H+ [extracellular space] | several | - | g.31863.CDS.1380 | -
cadmium transport out via ABC system | ATP [cytosol] + Cadmium [cytosol] + H2O [cytosol] → ADP [cytosol] + Cadmium [extracellular space] + H+ [cytosol] + phosphate [cytosol] | several | 3.6.3.3, 3.6.3.46 | g.31863.CDS.863 or g.31863.CDS.2596 | -
cadmium transport out via antiport, reversible | Cadmium [cytosol] + H+ [extracellular space] + potassium [extracellular space] ⇌ Cadmium [extracellular space] + H+ [cytosol] + potassium [cytosol] | several | - | g.31863.CDS.2374 | -
potassium transport via uniport reversible (facilitated diffusion) | potassium [extracellular space] ⇌ potassium [cytosol] | several | - | g.31863.CDS.2220 or g.31863.CDS.990 | -
potassium proton antiporter irreversible | H+ [extracellular space] + potassium [cytosol] → H+ [cytosol] + potassium [extracellular space] | several | - | g.31863.CDS.1824 or g.31863.CDS.1924 | -
H+/K+ Gastric/Non-Gastric P-ATPase And ABC ATPase | ATP [cytosol] + H2O [cytosol] + potassium [extracellular space] → ADP [cytosol] + H+ [extracellular space] + potassium [cytosol] + phosphate [cytosol] | several | 3.6.3.10, 3.6.3.12 | g.31863.CDS.474 or g.31863.CDS.77 or g.31863.CDS.324 | -
Zinc transport out via antiport | H+ [extracellular space] + potassium [extracellular space] + Zinc [cytosol] ⇌ H+ [cytosol] + potassium [cytosol] + Zinc [extracellular space] | several | - | g.31863.CDS.2374 | -
zinc transport via ABC system | ATP [cytosol] + H2O [cytosol] + Zinc [extracellular space] → ADP [cytosol] + H+ [cytosol] + phosphate [cytosol] + Zinc [cytosol] | several | 3.6.3.5 | g.31863.CDS.2907 and (g.31863.CDS.2016 or g.31863.CDS.112) and (g.31863.CDS.698 or g.31863.CDS.2804) | -
L-cysteinylglycine transport via ABC system | ATP [cytosol] + L-cysteinylglycine [extracellular space] + H2O [cytosol] → ADP [cytosol] + L-cysteinylglycine [cytosol] + H+ [cytosol] + phosphate [cytosol] | several | - | (g.31863.CDS.170 or g.31863.CDS.2027 or g.31863.CDS.3354 or g.31863.CDS.43) or (g.31863.CDS.3022 or g.31863.CDS.3075 or g.31863.CDS.1318) or g.31863.CDS.3190 or (g.31863.CDS.777 or g.31863.CDS.2266 or g.31863.CDS.2566) | -
choline transport via proton symport, reversible | Choline [extracellular space] + H+ [extracellular space] ⇌ Choline [cytosol] + H+ [cytosol] | several | - | g.31863.CDS.3221 | -
Chitobiose transport via ABC system | ATP [cytosol] + N,N-diacetylchitobiose [extracellular space] + H2O [cytosol] → ADP [cytosol] + N,N-diacetylchitobiose [cytosol] + H+ [cytosol] + phosphate [cytosol] | several | - | - | -
CO2 Transporter via Diffusion | CO2 [extracellular space] ⇌ CO2 [cytosol] | several | - | unknown gene | -
cobalt transport in/out via permease (no H+) | Co2+ [cytosol] ⇌ Co2+ [extracellular space] | several | - | g.31863.CDS.1292 or g.31863.CDS.2034 or g.31863.CDS.1300 | -
cytosine transport inout via proton symporter | cytosine [extracellular space] + H+ [extracellular space] ⇌ cytosine [cytosol] + H+ [cytosol] | several | - | (g.31863.CDS.1217 and unknown gene) or (g.31863.CDS.649 or g.31863.CDS.3181) | -
L-cysteine reversible transport via proton symport | L-cysteine [extracellular space] + H+ [extracellular space] ⇌ L-cysteine [cytosol] + H+ [cytosol] | several | - | - | -
deoxycytidine transport in via proton symport reversible | Deoxycytidine [extracellular space] + H+ [extracellular space] ⇌ Deoxycytidine [cytosol] + H+ [cytosol] | several | - | - | -
Dopamine transport out via proton symport | dopaminium(1+) [cytosol] + H+ [cytosol] → dopaminium(1+) [extracellular space] + H+ [extracellular space] | several | - | - | -
Deoxyribose transport via ABC system | ATP [cytosol] + 2-deoxy-D-ribose [extracellular space] + H2O [cytosol] → ADP [cytosol] + 2-deoxy-D-ribose [cytosol] + H+ [cytosol] + phosphate [cytosol] | several | - | unknown gene and (g.31863.CDS.1415 or g.31863.CDS.2181 or g.31863.CDS.1583) and unknown genes | -
iron (II) transport via ABC system | ATP [cytosol] + Fe2+ [extracellular space] + H2O [cytosol] → ADP [cytosol] + Fe2+ [cytosol] + H+ [cytosol] + phosphate [cytosol] | several | - | - | -
Fe2 NAD oxidoreductase | 2 Fe2+ + H+ + NAD+ ⇌ 2 Fe3+ + NADH | cytosol | - | g.31863.CDS.2065 or g.31863.CDS.507 | -
iron (III) transport via ABC system | ATP [cytosol] + Fe3+ [extracellular space] + H2O [cytosol] → ADP [cytosol] + Fe3+ [cytosol] + H+ [cytosol] + phosphate [cytosol] | several | 3.6.3.30 | unknown gene | -
iron III transport | Fe3+ [extracellular space] → Fe3+ [cytosol] | several | - | (g.31863.CDS.1032 or g.31863.CDS.2410) and (g.31863.CDS.2119 or g.31863.CDS.1684) | -
Folate transport via proton simport | Folate [extracellular space] + H+ [extracellular space] ⇌ Folate [cytosol] + H+ [cytosol] | several | - | unknown gene | -
formate transport in via proton symport | Formate [extracellular space] + H+ [extracellular space] ⇌ Formate [cytosol] + H+ [cytosol] | several | - | g.31863.CDS.2697 | -
D-fructose transport via PEP:Pyr PTS | D-Fructose [extracellular space] + Phosphoenolpyruvate [cytosol] → D-Fructose 1-phosphate [cytosol] + pyruvate [cytosol] | several | - | g.31863.CDS.964 and g.31863.CDS.2809 and g.31863.CDS.2809 and g.31863.CDS.1750 and g.31863.CDS.2809 | -
Galactitol transport via PEP:Pyr PTS | galactitol [extracellular space] + Phosphoenolpyruvate [cytosol] → Galactitol 1-phosphate [cytosol] + pyruvate [cytosol] | several | - | unknown gene and g.31863.CDS.964 and g.31863.CDS.1750 and unknown genes | -
D-glucosamine transport via PEP:Pyr PTS | D-Glucosamine [extracellular space] + Phosphoenolpyruvate [cytosol] → D-Glucosamine 6-phosphate [cytosol] + pyruvate [cytosol] | several | - | g.31863.CDS.964 and g.31863.CDS.1750 | -
Glycoaldehydye reversible transport | glycolaldehyde [extracellular space] ⇌ glycolaldehyde [cytosol] | several | - | - | -
D-glucose transport via ABC system | ATP [cytosol] + D-glucose [extracellular space] + H2O [cytosol] → ADP [cytosol] + D-glucose [cytosol] + H+ [cytosol] + phosphate [cytosol] | several | 3.6.3.17 | (g.31863.CDS.1607 or g.31863.CDS.3110) and unknown gene and g.31863.CDS.3139 | -
D-glucose transport via PEP:Pyr PTS | D-glucose [extracellular space] + Phosphoenolpyruvate [cytosol] → D-Glucose 6-phosphate [cytosol] + pyruvate [cytosol] | several | - | unknown gene and g.31863.CDS.964 and unknown genes and g.31863.CDS.1750 | -
D-glucose transport in via proton symport | D-glucose [extracellular space] + H+ [extracellular space] → D-glucose [cytosol] + H+ [cytosol] | several | - | g.31863.CDS.1905 | -
L-glutamine reversible transport via proton symport | L-glutamine [extracellular space] + H+ [extracellular space] ⇌ L-glutamine [cytosol] + H+ [cytosol] | several | - | - | -
L-glutamate transport via proton symport, reversible | L-glutamate(1-) [extracellular space] + H+ [extracellular space] ⇌ L-glutamate(1-) [cytosol] + H+ [cytosol] | several | - | - | -
Glycyl-L-asparagine transport via ABC system | ATP [cytosol] + Glycyl-L-asparagine [extracellular space] + H2O [cytosol] → ADP [cytosol] + Glycyl-L-asparagine [cytosol] + H+ [cytosol] + phosphate [cytosol] | several | - | (g.31863.CDS.3354 or g.31863.CDS.2027 or g.31863.CDS.43 or g.31863.CDS.170) or (g.31863.CDS.1318 or g.31863.CDS.3075 or g.31863.CDS.3022) or g.31863.CDS.3190 or (g.31863.CDS.2566 or g.31863.CDS.2266 or g.31863.CDS.777) | -
Glycyl-L-aspartate transport via ABC system | ATP [cytosol] + Glycyl-L-aspartate [extracellular space] + H2O [cytosol] → ADP [cytosol] + Glycyl-L-aspartate [cytosol] + H+ [cytosol] + phosphate [cytosol] | several | - | (g.31863.CDS.170 or g.31863.CDS.43 or g.31863.CDS.3354 or g.31863.CDS.2027) or (g.31863.CDS.1318 or g.31863.CDS.3075 or g.31863.CDS.3022) or g.31863.CDS.3190 or (g.31863.CDS.2266 or g.31863.CDS.777 or g.31863.CDS.2566) | -
Glycine betaine transport via ABC system | ATP [cytosol] + glycine betaine [extracellular space] + H2O [cytosol] → ADP [cytosol] + glycine betaine [cytosol] + H+ [cytosol] + phosphate [cytosol] | several | - | (g.31863.CDS.2213 or g.31863.CDS.850) or g.31863.CDS.2085 or g.31863.CDS.1969 | -
sn-Glycerol 3-phosphate transport via ABC system | ATP [cytosol] + Glycerol 3-phosphate [extracellular space] + H2O [cytosol] → ADP [cytosol] + Glycerol 3-phosphate [cytosol] + H+ [cytosol] + phosphate [cytosol] | several | 3.6.3.20 | g.31863.CDS.1487 or g.31863.CDS.3296 | -
Gly-Cys ABC transporter | ATP [cytosol] + Gly-Cys [extracellular space] + H2O [cytosol] → ADP [cytosol] + Gly-Cys [cytosol] + H+ [cytosol] + phosphate [cytosol] | several | - | (g.31863.CDS.2027 or g.31863.CDS.3354 or g.31863.CDS.43 or g.31863.CDS.170) or (g.31863.CDS.3022 or g.31863.CDS.3075 or g.31863.CDS.1318) or g.31863.CDS.3190 or (g.31863.CDS.777 or g.31863.CDS.2266 or g.31863.CDS.2566) | -
Glycerol Transport via Channel | Glycerol [cytosol] ⇌ Glycerol [extracellular space] | several | - | g.31863.CDS.269 | -
Glycyl-L-glutamine transport via ABC system | ATP [cytosol] + Glycyl-L-glutamine [extracellular space] + H2O [cytosol] → ADP [cytosol] + Glycyl-L-glutamine [cytosol] + H+ [cytosol] + phosphate [cytosol] | several | - | (g.31863.CDS.3354 or g.31863.CDS.43 or g.31863.CDS.2027 or g.31863.CDS.170) or (g.31863.CDS.1318 or g.31863.CDS.3075 or g.31863.CDS.3022) or g.31863.CDS.3190 or (g.31863.CDS.2266 or g.31863.CDS.777 or g.31863.CDS.2566) | -
Glycyl-L-glutamate transport via ABC system | ATP [cytosol] + Glycyl-L-glutamate [extracellular space] + H2O [cytosol] → ADP [cytosol] + Glycyl-L-glutamate [cytosol] + H+ [cytosol] + phosphate [cytosol] | several | - | (g.31863.CDS.170 or g.31863.CDS.3354 or g.31863.CDS.43 or g.31863.CDS.2027) or (g.31863.CDS.3022 or g.31863.CDS.3075 or g.31863.CDS.1318) or g.31863.CDS.3190 or (g.31863.CDS.777 or g.31863.CDS.2266 or g.31863.CDS.2566) | -
Transport of Glycylleucine by the Apical Pept1 Amino Acid Transporters | Glycylleucine [extracellular space] + H+ [extracellular space] → Glycylleucine [cytosol] + H+ [cytosol] | several | - | (g.31863.CDS.170 or g.31863.CDS.3354 or g.31863.CDS.43 or g.31863.CDS.2027) or (g.31863.CDS.1318 or g.31863.CDS.3022 or g.31863.CDS.3075) or g.31863.CDS.3190 or (g.31863.CDS.2266 or g.31863.CDS.777 or g.31863.CDS.2566) | -
Glycyl-L-methionine transport via ABC system | ATP [cytosol] + Glycyl-L-methionine [extracellular space] + H2O [cytosol] → ADP [cytosol] + Glycyl-L-methionine [cytosol] + H+ [cytosol] + phosphate [cytosol] | several | - | (g.31863.CDS.170 or g.31863.CDS.43 or g.31863.CDS.3354 or g.31863.CDS.2027) or (g.31863.CDS.3075 or g.31863.CDS.3022 or g.31863.CDS.1318) or g.31863.CDS.3190 or (g.31863.CDS.2566 or g.31863.CDS.777 or g.31863.CDS.2266) | -
Glycyl-L-phenylalanine transport via ABC system | ATP [cytosol] + Glycylphenylalanine [extracellular space] + H2O [cytosol] → ADP [cytosol] + Glycylphenylalanine [cytosol] + H+ [cytosol] + phosphate [cytosol] | several | - | (g.31863.CDS.2027 or g.31863.CDS.3354 or g.31863.CDS.43 or g.31863.CDS.170) or (g.31863.CDS.1318 or g.31863.CDS.3075 or g.31863.CDS.3022) or g.31863.CDS.3190 or (g.31863.CDS.2566 or g.31863.CDS.777 or g.31863.CDS.2266) | -
Glycyl-L-proline transport via ABC system | ATP [cytosol] + Glycylproline [extracellular space] + H2O [cytosol] → ADP [cytosol] + Glycylproline [cytosol] + H+ [cytosol] + phosphate [cytosol] | several | - | (g.31863.CDS.170 or g.31863.CDS.2027 or g.31863.CDS.3354 or g.31863.CDS.43) or (g.31863.CDS.1318 or g.31863.CDS.3075 or g.31863.CDS.3022) or g.31863.CDS.3190 or (g.31863.CDS.2566 or g.31863.CDS.2266 or g.31863.CDS.777) | -
Glycyl-L-tyrosine transport via ABC system | ATP [cytosol] + Glycyl-L-tyrosine [extracellular space] + H2O [cytosol] → ADP [cytosol] + Glycyl-L-tyrosine [cytosol] + H+ [cytosol] + phosphate [cytosol] | several | - | (g.31863.CDS.43 or g.31863.CDS.3354 or g.31863.CDS.2027 or g.31863.CDS.170) or (g.31863.CDS.1318 or g.31863.CDS.3022 or g.31863.CDS.3075) or g.31863.CDS.3190 or (g.31863.CDS.777 or g.31863.CDS.2266 or g.31863.CDS.2566) | -
Glycine Reversible Transport via Proton Symport | Glycine [extracellular space] + H+ [extracellular space] ⇌ Glycine [cytosol] + H+ [cytosol] | several | - | - | -
guanine transport in via proton symport | Guanine [extracellular space] + H+ [extracellular space] → Guanine [cytosol] + H+ [cytosol] | several | - | - | -
H2O Transport via Diffusion | H2O [extracellular space] ⇌ H2O [cytosol] | several | - | unknown gene | -
h2s transport (diffusion) | Hydrogen sulfide [extracellular space] ⇌ Hydrogen sulfide [cytosol] | several | - | - | -
Heme transport via ABC system | ATP [cytosol] + H2O [cytosol] + Protoheme [extracellular space] → ADP [cytosol] + H+ [cytosol] + Protoheme [cytosol] + phosphate [cytosol] | several | 3.6.3.41 | - | -
Mercury (Hg+2) ABC transporter | ATP [cytosol] + H2O [cytosol] + Hg2+ [cytosol] → ADP [cytosol] + H+ [cytosol] + Hg2+ [extracellular space] + phosphate [cytosol] | several | - | g.31863.CDS.2596 or g.31863.CDS.863 | -
Histamine transport out via proton symport | H+ [cytosol] + histamium [cytosol] → H+ [extracellular space] + histamium [extracellular space] | several | - | - | -
L-histidine reversible transport via proton symport | H+ [extracellular space] + L-histidine [extracellular space] ⇌ H+ [cytosol] + L-histidine [cytosol] | several | - | - | -
Hypoxanthine Transport | Hypoxanthine [extracellular space] ⇌ Hypoxanthine [cytosol] | several | - | g.31863.CDS.275 | -
L-isoleucine transport via ABC system | ATP [cytosol] + H2O [cytosol] + L-isoleucine [extracellular space] → ADP [cytosol] + H+ [cytosol] + L-isoleucine [cytosol] + phosphate [cytosol] | several | - | g.31863.CDS.579 or g.31863.CDS.184 or g.31863.CDS.896 or g.31863.CDS.677 or g.31863.CDS.788 | -
Transport of Inositol via Proton Symport | H+ [extracellular space] + myo-inositol [extracellular space] ⇌ H+ [cytosol] + myo-inositol [cytosol] | several | - | g.31863.CDS.644 | -
L-leucine transport via ABC system | ATP [cytosol] + H2O [cytosol] + L-leucine [extracellular space] → ADP [cytosol] + H+ [cytosol] + L-leucine [cytosol] + phosphate [cytosol] | several | - | g.31863.CDS.579 or g.31863.CDS.184 or g.31863.CDS.896 or g.31863.CDS.677 or g.31863.CDS.788 | -
L-lysine transport out via proton antiport reversible | H+ [extracellular space] + L-lysinium(1+) [cytosol] ⇌ H+ [cytosol] + L-lysinium(1+) [extracellular space] | several | - | g.31863.CDS.430 | -
L-Lactate Reversible Transport via Proton Symport | H+ [extracellular space] + (S)-lactate [extracellular space] ⇌ H+ [cytosol] + (S)-lactate [cytosol] | several | - | - | -
maltohexaose transport via ABC system | ATP [cytosol] + H2O [cytosol] + Maltohexaose [extracellular space] → ADP [cytosol] + H+ [cytosol] + Maltohexaose [cytosol] + phosphate [cytosol] | several | - | g.31863.CDS.3376 or (g.31863.CDS.2012 or g.31863.CDS.3229 or g.31863.CDS.1858) or (g.31863.CDS.2324 or g.31863.CDS.3463) | -
Maltotriose transport via ABC system | ATP [cytosol] + H2O [cytosol] + maltotriose [extracellular space] → ADP [cytosol] + H+ [cytosol] + maltotriose [cytosol] + phosphate [cytosol] | several | 3.6.3 | (g.31863.CDS.1858 or g.31863.CDS.2012 or g.31863.CDS.3229) and g.31863.CDS.3376 and (g.31863.CDS.2324 or g.31863.CDS.3463) and unknown gene | -
maltose transport via ABC system | ATP [cytosol] + H2O [cytosol] + Maltose [extracellular space] → ADP [cytosol] + H+ [cytosol] + Maltose [cytosol] + phosphate [cytosol] | several | 3.6.3.19 | (g.31863.CDS.3139 and (g.31863.CDS.1607 or g.31863.CDS.3110) and unknown gene) or ((g.31863.CDS.2012 or g.31863.CDS.3229 or g.31863.CDS.1858) and g.31863.CDS.3376 and (g.31863.CDS.2324 or g.31863.CDS.3463)) | -
maltose transport via PEP:Pyr PTS | Maltose [extracellular space] + Phosphoenolpyruvate [cytosol] → Maltose 6-phosphate [cytosol] + pyruvate [cytosol] | several | - | unknown gene and g.31863.CDS.964 and g.31863.CDS.1750 and unknown gene | -
mannotriose transport via ABC transporter | ATP [cytosol] + H2O [cytosol] + mannotriose (beta-1,4) [extracellular space] → ADP [cytosol] + H+ [cytosol] + mannotriose (beta-1,4) [cytosol] + phosphate [cytosol] | several | - | - | -
D-mannose transport via PEP:Pyr PTS | D-Mannose [extracellular space] + Phosphoenolpyruvate [cytosol] → D-Mannose 6-phosphate [cytosol] + pyruvate [cytosol] | several | - | g.31863.CDS.1750 and unknown gene and g.31863.CDS.964 and unknown genes | -
D-mannose transport in via proton symport reversible | H+ [extracellular space] + D-Mannose [extracellular space] ⇌ H+ [cytosol] + D-Mannose [cytosol] | several | - | g.31863.CDS.1905 | -
L-methionyl-L-alanine transport via ABC system | ATP [cytosol] + H2O [cytosol] + L-methionyl-L-alanine [extracellular space] → ADP [cytosol] + H+ [cytosol] + L-methionyl-L-alanine [cytosol] + phosphate [cytosol] | several | - | (g.31863.CDS.170 or g.31863.CDS.43 or g.31863.CDS.3354 or g.31863.CDS.2027) or (g.31863.CDS.3075 or g.31863.CDS.3022 or g.31863.CDS.1318) or g.31863.CDS.3190 or (g.31863.CDS.2566 or g.31863.CDS.777 or g.31863.CDS.2266) | -
D-methionine transport via ABC system | ATP [cytosol] + H2O [cytosol] + D-Methionine [extracellular space] → ADP [cytosol] + H+ [cytosol] + D-Methionine [cytosol] + phosphate [cytosol] | several | - | unknown gene and g.31863.CDS.974 and g.31863.CDS.1626 | -
L-methionine S-oxide transport via ABC system | ATP [cytosol] + H2O [cytosol] + L-Methionine Sulfoxide [extracellular space] → ADP [cytosol] + H+ [cytosol] + L-Methionine Sulfoxide [cytosol] + phosphate [cytosol] | several | - | unknown gene and g.31863.CDS.1626 and g.31863.CDS.974 | -
L-methionine-S-oxide reductase, reversible | L-Methionine Sulfoxide + Reduced thioredoxin ⇌ H2O + L-methionine + Oxidized thioredoxin | cytosol | - | g.31863.CDS.833 or g.31863.CDS.2178 | -
L-methionine reversible transport via proton symport | H+ [extracellular space] + L-methionine [extracellular space] ⇌ H+ [cytosol] + L-methionine [cytosol] | several | - | - | -
L-methionine R-oxide transport via ABC system | ATP [cytosol] + H2O [cytosol] + L-methionine-R-sulfoxide [extracellular space] → ADP [cytosol] + H+ [cytosol] + L-methionine-R-sulfoxide [cytosol] + phosphate [cytosol] | several | - | unknown gene and g.31863.CDS.1626 and g.31863.CDS.974 | -
L-methionine transport via ABC system | ATP [cytosol] + H2O [cytosol] + L-methionine [extracellular space] → ADP [cytosol] + H+ [cytosol] + L-methionine [cytosol] + phosphate [cytosol] | several | - | unknown gene and g.31863.CDS.974 and g.31863.CDS.1626 | -
mannitol transport via PEP:Pyr PTS | D-Mannitol [extracellular space] + Phosphoenolpyruvate [cytosol] → D-Mannitol 1-phosphate [cytosol] + pyruvate [cytosol] | several | - | g.31863.CDS.1150 and g.31863.CDS.964 and g.31863.CDS.1226 and g.31863.CDS.1750 and g.31863.CDS.1226 | -
manganese transport in via proton symport | H+ [extracellular space] + Mn2+ [extracellular space] → H+ [cytosol] + Mn2+ [cytosol] | several | - | g.31863.CDS.307 | -
Nicotinic acid transport by proton symport reversible | H+ [cytosol] + Nicotinate [cytosol] ⇌ H+ [extracellular space] + Nicotinate [extracellular space] | several | - | - | -
Sodium Proton Antiporter (H:Na Is 1:1) | H+ [extracellular space] + Sodium [cytosol] ⇌ H+ [cytosol] + Sodium [extracellular space] | several | - | g.31863.CDS.178 or g.31863.CDS.2236 or (g.31863.CDS.2773 or g.31863.CDS.493) or (unknown gene and (g.31863.CDS.2773 or g.31863.CDS.493)) | -
Transport of Ammonium ion | Ammonium [extracellular space] ⇌ Ammonium [cytosol] | several | - | g.31863.CDS.2240 | -
nitrite transport in via proton symport, reversible | H+ [extracellular space] + Nitrite [extracellular space] ⇌ H+ [cytosol] + Nitrite [cytosol] | several | - | g.31863.CDS.3133 | -
nitrate transport in via proton symport | H+ [extracellular space] + Nitrate [extracellular space] → H+ [cytosol] + Nitrate [cytosol] | several | - | g.31863.CDS.3133 | -
O2 Transport (Diffusion) | O2 [extracellular space] ⇌ O2 [cytosol] | several | - | unknown gene | -
Octadecanoate transport via proton symport | H+ [extracellular space] + octadecanoate (n-C18:0) [extracellular space] → H+ [cytosol] + octadecanoate (n-C18:0) [cytosol] | several | - | unknown gene | -
Lead (Pb+2) ABC transporter | ATP [cytosol] + H2O [cytosol] + Lead [cytosol] → ADP [cytosol] + H+ [cytosol] + Lead [extracellular space] + phosphate [cytosol] | several | - | g.31863.CDS.863 or g.31863.CDS.2596 | -
L-phenylalanine reversible transport via proton symport | H+ [extracellular space] + L-phenylalanine [extracellular space] ⇌ H+ [cytosol] + L-phenylalanine [cytosol] | several | - | - | -
phosphate transport via ABC system | ATP [cytosol] + H2O [cytosol] + phosphate [extracellular space] → ADP [cytosol] + H+ [cytosol] + 2 phosphate [cytosol] | several | 3.6.3.27 | g.31863.CDS.1903 and g.31863.CDS.1767 and g.31863.CDS.1612 and g.31863.CDS.1898 | -
Transport of Orthophosphate | H+ [extracellular space] + phosphate [extracellular space] ⇌ H+ [cytosol] + phosphate [cytosol] | several | - | g.31863.CDS.2408 or g.31863.CDS.2630 | -
Pantothenate sodium symporter | Sodium [extracellular space] + (R)-Pantothenate [extracellular space] → Sodium [cytosol] + (R)-Pantothenate [cytosol] | several | - | unknown gene | -
propionate transporter, irreversible | propionate [cytosol] → propionate [extracellular space] | several | - | - | -
Diphosphate export via proton symport | H+ [cytosol] + Diphosphate [cytosol] → H+ [extracellular space] + Diphosphate [extracellular space] | several | - | g.31863.CDS.2408 or g.31863.CDS.2630 | -
Transport of Proline via Pat4 | L-proline [extracellular space] ⇌ L-proline [cytosol] | several | - | g.31863.CDS.955 or g.31863.CDS.2164 | -
L-proline transport via ABC system | ATP [cytosol] + H2O [cytosol] + L-proline [extracellular space] → ADP [cytosol] + H+ [cytosol] + phosphate [cytosol] + L-proline [cytosol] | several | - | (g.31863.CDS.2213 or g.31863.CDS.850) or g.31863.CDS.2085 | -
L proline transport in via proton symport | H+ [extracellular space] + L-proline [extracellular space] → H+ [cytosol] + L-proline [cytosol] | several | - | g.31863.CDS.955 or g.31863.CDS.2164 | -
Putrescine-ABC transport | ATP [cytosol] + H2O [cytosol] + Putrescine [extracellular space] → ADP [cytosol] + H+ [cytosol] + phosphate [cytosol] + Putrescine [cytosol] | several | 3.6.3.31 | unknown genes and g.31863.CDS.3344 and unknown genes | -
Pyridoxamine transport via ECF transporter | ATP [cytosol] + H2O [cytosol] + Pyridoxamine [extracellular space] → ADP [cytosol] + H+ [cytosol] + phosphate [cytosol] + Pyridoxamine [cytosol] | several | - | - | -
Pyridoxine transport via ECF transporter | ATP [cytosol] + H2O [cytosol] + Pyridoxine [extracellular space] → ADP [cytosol] + H+ [cytosol] + phosphate [cytosol] + Pyridoxine [cytosol] | several | - | - | -
Pyridoxal transport via ECF transporter | ATP [cytosol] + H2O [cytosol] + Pyridoxal [extracellular space] → ADP [cytosol] + H+ [cytosol] + phosphate [cytosol] + Pyridoxal [cytosol] | several | - | - | -
raffinose transport via ABC system (import) | ATP [cytosol] + H2O [cytosol] + Raffinose [extracellular space] → ADP [cytosol] + H+ [cytosol] + phosphate [cytosol] + Raffinose [cytosol] | several | - | - | -
salicin transport via PEP:Pyr PTS | Phosphoenolpyruvate [cytosol] + Salicin [extracellular space] → pyruvate [cytosol] + Salicin 6-phosphate [cytosol] | several | - | unknown genes and g.31863.CDS.964 and unknown gene and g.31863.CDS.1750 | -
D sorbitol transport via PEPPyr PTS | Phosphoenolpyruvate [cytosol] + D-glucitol [extracellular space] → pyruvate [cytosol] + D-Sorbitol 6-phosphate [cytosol] | several | - | g.31863.CDS.1750 and unknown gene and g.31863.CDS.964 and unknown genes | -
L-serine reversible transport via proton symport | H+ [extracellular space] + L-serine [extracellular space] ⇌ H+ [cytosol] + L-serine [cytosol] | several | - | - | -
sulfate transport in via proton symport | H+ [extracellular space] + sulfate [extracellular space] ⇌ H+ [cytosol] + sulfate [cytosol] | several | - | g.31863.CDS.1371 or g.31863.CDS.3246 | -
spermidine transport via ABC system | ATP [cytosol] + H2O [cytosol] + Spermidine [extracellular space] → ADP [cytosol] + H+ [cytosol] + phosphate [cytosol] + Spermidine [cytosol] | several | 3.6.3.31 | unknown genes and g.31863.CDS.3344 and unknown gene | -
Dopamine transport out via proton symport | H+ [cytosol] + serotonin(1+) [cytosol] → H+ [extracellular space] + serotonin(1+) [extracellular space] | several | - | - | -
stachyose transport via ABC system (import) | ATP [cytosol] + H2O [cytosol] + Stachyose [extracellular space] → ADP [cytosol] + H+ [cytosol] + phosphate [cytosol] + Stachyose [cytosol] | several | - | - | -
succinate transport via proton symport | H+ [extracellular space] + Succinate [extracellular space] ⇌ H+ [cytosol] + Succinate [cytosol] | several | - | - | -
sucrose transport via PEP:Pyr PTS | Phosphoenolpyruvate [cytosol] + Sucrose [extracellular space] → pyruvate [cytosol] + Sucrose 6-phosphate [cytosol] | several | - | g.31863.CDS.1750 and unknown genes and g.31863.CDS.964 | -
thiamine transport via ABC system | ATP [cytosol] + H2O [cytosol] + Thiamin [extracellular space] → ADP [cytosol] + H+ [cytosol] + phosphate [cytosol] + Thiamin [cytosol] | several | - | g.31863.CDS.2083 and unknown genes | -
Thiamine Transport in via Proton Antiport | H+ [cytosol] + Thiamin [extracellular space] ⇌ H+ [extracellular space] + Thiamin [cytosol] | several | - | g.31863.CDS.3181 or g.31863.CDS.649 | -
L-threonine reversible transport via proton symport | H+ [extracellular space] + L-threonine [extracellular space] ⇌ H+ [cytosol] + L-threonine [cytosol] | several | - | - | -
trehalose transport via PEP:Pyr PTS | Phosphoenolpyruvate [cytosol] + Trehalose [extracellular space] → pyruvate [cytosol] + alpha,alpha-Trehalose 6-phosphate [cytosol] | several | 2.7.1.69 | unknown gene and g.31863.CDS.964 and unknown gene and g.31863.CDS.1750 | -
Tryptamine transport out via proton symport | H+ [cytosol] + tryptaminium [cytosol] → H+ [extracellular space] + tryptaminium [extracellular space] | several | - | - | -
Tyramine transport in via proton symport reversible | H+ [extracellular space] + tyraminium [extracellular space] ⇌ H+ [cytosol] + tyraminium [cytosol] | several | - | - | -
L-tyrosine reversible transport via proton symport | H+ [extracellular space] + L-tyrosine [extracellular space] ⇌ H+ [cytosol] + L-tyrosine [cytosol] | several | - | - | -
uracil transport in via proton symport reversible | H+ [extracellular space] + uracil [extracellular space] ⇌ H+ [cytosol] + uracil [cytosol] | several | - | (g.31863.CDS.649 or g.31863.CDS.3181) or g.31863.CDS.668 | -
L-valine transport via ABC system | ATP [cytosol] + H2O [cytosol] + L-valine [extracellular space] → ADP [cytosol] + H+ [cytosol] + phosphate [cytosol] + L-valine [cytosol] | several | - | g.31863.CDS.579 or g.31863.CDS.184 or g.31863.CDS.896 or g.31863.CDS.677 or g.31863.CDS.788 | -
L-valine reversible transport via proton symport | H+ [extracellular space] + L-valine [extracellular space] ⇌ H+ [cytosol] + L-valine [cytosol] | several | - | - | -
Major Facilitator(MFS) TCDB:2.A.1.14.6 | Chloride [extracellular space] ⇌ Chloride [cytosol] | several | - | g.31863.CDS.1891 | -
Copper transport via ABC system | ATP [cytosol] + Cu2+ [extracellular space] + H2O [cytosol] → ADP [cytosol] + Cu2+ [cytosol] + H+ [cytosol] + phosphate [cytosol] | several | 3.6.3.4 | g.31863.CDS.863 or g.31863.CDS.2596 | -
Copper export via ATPase | ATP [cytosol] + Cu2+ [cytosol] + H2O [cytosol] → ADP [cytosol] + Cu2+ [extracellular space] + H+ [cytosol] + phosphate [cytosol] | several | 3.6.3, 3.6.3.4 | g.31863.CDS.2596 or g.31863.CDS.863 | -
magnesium transport via ABC system | ATP [cytosol] + H2O [cytosol] + magnesium [extracellular space] → ADP [cytosol] + H+ [cytosol] + magnesium [cytosol] + phosphate [cytosol] | several | 3.6.3.2 | unknown gene | -
magnesium transport in/out via permease (no H+) | magnesium [cytosol] ⇌ magnesium [extracellular space] | several | - | g.31863.CDS.1292 or g.31863.CDS.1300 or g.31863.CDS.2034 | -
D-ribose transport out via ABC system | ATP [cytosol] + H2O [cytosol] + D-ribose [cytosol] → ADP [cytosol] + H+ [cytosol] + phosphate [cytosol] + D-ribose [extracellular space] | several | - | unknown genes and (g.31863.CDS.2181 or g.31863.CDS.1583 or g.31863.CDS.1415) and unknown gene | -
D-ribose transport via ABC system | ATP [cytosol] + H2O [cytosol] + D-ribose [extracellular space] → ADP [cytosol] + H+ [cytosol] + phosphate [cytosol] + D-ribose [cytosol] | several | 3.6.3.17 | unknown genes and (g.31863.CDS.2181 or g.31863.CDS.1583 or g.31863.CDS.1415) | -